Fatty acid oxidation in an organism or community that the file does not name (part 2 of 3)
Subsystem of IFFL_catalytic_stage2 (tkn-tub/bioelectrodynamics), a genome-scale metabolic model of an organism or community that the file does not name. It holds 424 reactions.
The model file names no subsystems; reactions are grouped by the subsystem or pathway that their identifiers have in BiGG, VMH, KEGG or MetaCyc, so a group may be only a fragment of its pathway.

- Coenzyme A + Flavin Adenine Dinucleotide Oxidized + Water + Nicotinamide Adenine Dinucleotide + Octanoyl Coenzyme A (N-C8:0 Coenzyme A) -> Acetyl Coenzyme A + Flavin Adenine Dinucleotide Reduced + Proton + Hexanoyl Coenzyme A (N-C6:0Coenzyme A) + Nicotinamide Adenine Dinucleotide - Reduced in the cytosol. Fatty Acid Beta Oxidation (C8->C6), Mitochondrial, no gene assigned.
- Water + Hexanoyl Coenzyme A (N-C6:0Coenzyme A) -> Caproic Acid + Coenzyme A + Proton in the cytosol. Formation of Hexanoic Acid, no gene assigned.
- Caproic Acid + Proton + Nicotinamide Adenine Dinucleotide Phosphate - Reduced + Oxygen -> 5-Hydroxyhexanoic Acid + Water + Nicotinamide Adenine Dinucleotide Phosphate in the cytosol. Formation of 5-Hydroxy-Hexanoate, no gene assigned.
- Coenzyme A + Flavin Adenine Dinucleotide Oxidized + Water + Hexanoyl Coenzyme A (N-C6:0Coenzyme A) + Nicotinamide Adenine Dinucleotide -> Acetyl Coenzyme A + Butanoyl Coenzyme A + Flavin Adenine Dinucleotide Reduced + Proton + Nicotinamide Adenine Dinucleotide - Reduced in the cytosol. Fatty Acid Beta Oxidation (C6->C4), Mitochondrial, no gene assigned.
- Hexanoyl Coenzyme A (N-C6:0Coenzyme A) + Ubiquinone-10 -> Trans-Hex-2-Enoyl Coenzyme A + Ubiquinol-10 in the cytosol. Acyl-CoA Oxidase (EC 1.3.3.6), no gene assigned.
- Coenzyme A + Water + Trans-Hex-2-Enoyl Coenzyme A + Nicotinamide Adenine Dinucleotide -> Acetyl Coenzyme A + Butanoyl Coenzyme A + Proton + Nicotinamide Adenine Dinucleotide - Reduced in the cytosol. Fatty Acid Beta Oxidation (C6:1->C4:0), Mitochondrial, no gene assigned.
- Flavin Adenine Dinucleotide Oxidized + Octanoyl Coenzyme A (N-C8:0 Coenzyme A) -> (2E)-Octenoyl Coenzyme A + Flavin Adenine Dinucleotide Reduced in the cytosol. Medium-Chain Acyl Coenzyme A Dehydrogenase (EC 1.3.8.7, 1.3.99.-), no gene assigned.
- (2E)-Octenoyl Coenzyme A + Nicotinamide Adenine Dinucleotide Phosphate - Reduced -> 3 Proton + Nicotinamide Adenine Dinucleotide Phosphate + Octanoyl Coenzyme A (N-C8:0 Coenzyme A) in the cytosol. Trans-Oct-2-Enoyl Coenzyme A Reductase (EC 1.3.1.38), no gene assigned.
- Octanoyl Coenzyme A (N-C8:0 Coenzyme A) + Ubiquinone-10 -> (2E)-Octenoyl Coenzyme A + Ubiquinol-10 in the cytosol. Acyl-CoA Oxidase (EC 1.3.3.6), no gene assigned.
- Coenzyme A + Flavin Adenine Dinucleotide Oxidized + Water + Nicotinamide Adenine Dinucleotide + Stearidonoyl Coenzyme A -> 4,7,10,13-Hexadecatetraenoyl Coenzyme A + Acetyl Coenzyme A + Flavin Adenine Dinucleotide Reduced + Proton + Nicotinamide Adenine Dinucleotide - Reduced in the cytosol. Fatty Acid Beta Oxidation (C18:4->C16:4), Mitochondrial, no gene assigned.
- 4,7,10,13-Hexadecatetraenoyl Coenzyme A + Flavin Adenine Dinucleotide Oxidized -> Flavin Adenine Dinucleotide Reduced + 2,4,7,10,13-Hexadecapentaenoyl Coenzyme A in the cytosol. Fatty Acid Beta Oxidation (C16:4->C16:5), Mitochondrial, no gene assigned.
- Proton + 2,4,7,10,13-Hexadecapentaenoyl Coenzyme A + Nicotinamide Adenine Dinucleotide Phosphate - Reduced -> 3,7,10,13-Hexadecatetraenoyl Coenzyme A + Nicotinamide Adenine Dinucleotide Phosphate in the cytosol. Fatty Acid Beta Oxidation (C16:5->C16:4), Mitochondrial, no gene assigned.
- 3,7,10,13-Hexadecatetraenoyl Coenzyme A -> 2,7,10,13-Hexadecatetraenoyl Coenzyme A in the cytosol. Isomerization (C16:4), Mitochondrial, no gene assigned.
- 2,7,10,13-Hexadecatetraenoyl Coenzyme A + Coenzyme A + Water + Nicotinamide Adenine Dinucleotide -> 5,8,11-Tetradecatrienoyl Coenzyme A + Acetyl Coenzyme A + Proton + Nicotinamide Adenine Dinucleotide - Reduced in the cytosol. Fatty Acid Beta Oxidation (C16:4->C14:3), Mitochondrial, no gene assigned.
- 5,8,11-Tetradecatrienoyl Coenzyme A + Coenzyme A + Flavin Adenine Dinucleotide Oxidized + Water + Nicotinamide Adenine Dinucleotide -> 3,6,9-Dodecatrienoyl Coenzyme A + Acetyl Coenzyme A + Flavin Adenine Dinucleotide Reduced + Proton + Nicotinamide Adenine Dinucleotide - Reduced in the cytosol. Fatty Acid Beta Oxidation (C14:3->C12:3), Mitochondrial, no gene assigned.
- 3,6,9-Dodecatrienoyl Coenzyme A -> 2,6,9-Dodecatrienoyl Coenzyme A in the cytosol. Isomerization (C12:3), Mitochondrial, no gene assigned.
- 2,6,9-Dodecatrienoyl Coenzyme A + Coenzyme A + Water + Nicotinamide Adenine Dinucleotide -> Acetyl Coenzyme A + 4,7-Decadienoyl Coenzyme A + Proton + Nicotinamide Adenine Dinucleotide - Reduced in the cytosol. Fatty Acid Beta Oxidation (C12:3->C10:2), Mitochondrial, no gene assigned.
- 4,7-Decadienoyl Coenzyme A + Flavin Adenine Dinucleotide Oxidized -> 2,4,7-Decatrienoyl Coenzyme A + Flavin Adenine Dinucleotide Reduced in the cytosol. Fatty Acid Beta Oxidation (C10:2->C10:3), Mitochondrial, no gene assigned.
- 2,4,7-Decatrienoyl Coenzyme A + Proton + Nicotinamide Adenine Dinucleotide Phosphate - Reduced -> 3,7-Decadienoyl Coenzyme A + Nicotinamide Adenine Dinucleotide Phosphate in the cytosol. Fatty Acid Beta Oxidation (C10:3->C10:2), Mitochondrial, no gene assigned.
- 3,7-Decadienoyl Coenzyme A -> 2,7-Decadienoyl Coenzyme A in the cytosol. Isomerization (C10:2), Mitochondrial, no gene assigned.
- 2,7-Decadienoyl Coenzyme A + Coenzyme A + Water + Nicotinamide Adenine Dinucleotide -> Acetyl Coenzyme A + Proton + Nicotinamide Adenine Dinucleotide - Reduced + 5-Octenoyl Coenzyme A in the cytosol. Fatty Acid Beta Oxidation (C10:2->C8:1), Mitochondrial, no gene assigned.
- Coenzyme A + Flavin Adenine Dinucleotide Oxidized + Water + Nicotinamide Adenine Dinucleotide + 5-Octenoyl Coenzyme A -> Acetyl Coenzyme A + Flavin Adenine Dinucleotide Reduced + Proton + 3-Hexenoyl Coenzyme A + Nicotinamide Adenine Dinucleotide - Reduced in the cytosol. Fatty Acid Beta Oxidation (C8:1->C6:1), Mitochondrial, no gene assigned.
- 3-Hexenoyl Coenzyme A -> Trans-Hex-2-Enoyl Coenzyme A in the cytosol. Isomerization (C6:1), Mitochondrial, no gene assigned.
- Water + Stearidonoyl Coenzyme A -> Coenzyme A + Proton + Stearidonic Acid C18:4, N-3 in the cytosol. Palmitoyl Coenzyme A Hydrolase (EC 3.1.2.2), no gene assigned.
- Adenosine Triphosphate + Coenzyme A + 8 Proton + Stearidonic Acid C18:4, N-3 -> Adenosine Monophosphate + Diphosphate + Stearoyl Coenzyme A (N-C18:0 Coenzyme A) in the cytosol. Long-Chain-Fatty-Acid---Coa Ligase (EC 6.2.1.3), no gene assigned.
- Coenzyme A + Flavin Adenine Dinucleotide Oxidized + Water + Nicotinamide Adenine Dinucleotide + Stearoyl Coenzyme A (N-C18:0 Coenzyme A) -> Acetyl Coenzyme A + Flavin Adenine Dinucleotide Reduced + Proton + Nicotinamide Adenine Dinucleotide - Reduced + Palmitoyl Coenzyme A (N-C16:0 Coenzyme A) in the cytosol. Beta Oxidation of Long Chain Fatty Acid (EC 1.3.99.3), no gene assigned.
- 7 Coenzyme A + 7 Flavin Adenine Dinucleotide Oxidized + 7 Water + 7 Nicotinamide Adenine Dinucleotide + Palmitoyl Coenzyme A (N-C16:0 Coenzyme A) -> 8 Acetyl Coenzyme A + 7 Flavin Adenine Dinucleotide Reduced + 7 Proton + 7 Nicotinamide Adenine Dinucleotide - Reduced in the cytosol. Beta Oxidation of Long Chain Fatty Acid (EC 1.3.99.3), no gene assigned.
- 4 Coenzyme A + 4 Flavin Adenine Dinucleotide Oxidized + 4 Water + 4 Nicotinamide Adenine Dinucleotide + Palmitoyl Coenzyme A (N-C16:0 Coenzyme A) -> 4 Acetyl Coenzyme A + 4 Flavin Adenine Dinucleotide Reduced + 4 Proton + 4 Nicotinamide Adenine Dinucleotide - Reduced + Octanoyl Coenzyme A (N-C8:0 Coenzyme A) in the cytosol. Beta Oxidation of Long Chain Fatty Acid (EC 4.2.1.74), no gene assigned.
- Flavin Adenine Dinucleotide Oxidized + Water + Palmitoyl Coenzyme A (N-C16:0 Coenzyme A) -> 3-Hydroxyhexadecanoyl Coenzyme A + Flavin Adenine Dinucleotide Reduced in the cytosol. Fatty Acid Beta Oxidation (C16->C16Oh), Mitochondrial, no gene assigned.
- Palmitoyl Coenzyme A (N-C16:0 Coenzyme A) + Ubiquinone-10 -> Trans-Hexadec-2-Enoyl Coenzyme A + Ubiquinol-10 in the cytosol. Palmitoyl Coenzyme A:Oxygen 2-Oxidoreductase (EC 1.3.99.3), no gene assigned.
- Flavin Adenine Dinucleotide Oxidized + Water + Stearoyl Coenzyme A (N-C18:0 Coenzyme A) -> (S)-3-Hydroxyoctadecanoyl Coenzyme A + Flavin Adenine Dinucleotide Reduced in the cytosol. Fatty Acid Beta Oxidation (C18->C18Oh), Mitochondrial, no gene assigned.
- Flavin Adenine Dinucleotide Oxidized + Stearoyl Coenzyme A (N-C18:0 Coenzyme A) -> Flavin Adenine Dinucleotide Reduced + (2E)-Octadecenoyl Coenzyme A in the cytosol. Medium-Chain Acyl Coenzyme A Dehydrogenase (EC 1.3.8.7, 1.3.8.8, 1.3.8.9, 1.3.99.-), no gene assigned.
- 5 Coenzyme A + 4 Flavin Adenine Dinucleotide Oxidized + 5 Water + 5 Nicotinamide Adenine Dinucleotide + (2E)-Octadecenoyl Coenzyme A -> 5 Acetyl Coenzyme A + 4 Flavin Adenine Dinucleotide Reduced + 5 Proton + 5 Nicotinamide Adenine Dinucleotide - Reduced + Octanoyl Coenzyme A (N-C8:0 Coenzyme A) in the cytosol. Beta Oxidation Fatty Acid (EC 4.2.1.74), no gene assigned.
- Water + (2E)-Octadecenoyl Coenzyme A -> 3-Hydroxyoctadecanoyl Coenzyme A in the cytosol. Enoyl Coenzyme A Hydratase (EC 4.2.1.17), no gene assigned.
- 3-Hydroxyoctadecanoyl Coenzyme A + Nicotinamide Adenine Dinucleotide -> 3-Oxooctadecanoyl Coenzyme A + Proton + Nicotinamide Adenine Dinucleotide - Reduced in the cytosol. 3-Hydroxyacyl Coenzyme A Dehydrogenase (EC 1.1.1.35, 1.1.1.211), no gene assigned.
- 8 Coenzyme A + 4 Flavin Adenine Dinucleotide Oxidized + 8 Water + 8 Nicotinamide Adenine Dinucleotide + Stearidonoyl Coenzyme A -> 9 Acetyl Coenzyme A + 4 Flavin Adenine Dinucleotide Reduced + 8 Proton + 8 Nicotinamide Adenine Dinucleotide - Reduced in the cytosol. Enoyl Coenzyme A Hydratase (EC 4.2.1.17, 1.1.1.35, 1.1.1.211, 1.3.8.7, 1.3.8.8, 1.3.8.9, 2.3.1.16), no gene assigned.
- (8Z,11Z,14Z,17Z)-Eicosatetraenoyl Coenzyme A + Water -> Coenzyme A + Omega-3-Arachidonic Acid + Proton in the cytosol. Palmitoyl Coenzyme A Hydrolase (EC 3.1.2.2), no gene assigned.
- 9 Coenzyme A + (8Z,11Z,14Z,17Z)-Eicosatetraenoyl Coenzyme A + 5 Flavin Adenine Dinucleotide Oxidized + 9 Water + 9 Nicotinamide Adenine Dinucleotide -> 10 Acetyl Coenzyme A + 5 Flavin Adenine Dinucleotide Reduced + 9 Proton + 9 Nicotinamide Adenine Dinucleotide - Reduced in the cytosol. Enoyl Coenzyme A Hydratase (EC 4.2.1.17, 1.1.1.35, 1.1.1.211, 1.3.8.7, 1.3.8.8, 1.3.8.9, 2.3.1.16), no gene assigned.
- (8Z,11Z,14Z,17Z)-Eicosatetraenoyl Coenzyme A + Proton + Malonyl Coenzyme A -> 3-Oxo-Docosa-10,13,16,19-All-Cis-Tetraenoyl Coenzyme A + Carbon Dioxide + Coenzyme A in the cytosol. RE3170, no gene assigned.
- 3-Oxo-Docosa-10,13,16,19-All-Cis-Tetraenoyl Coenzyme A + Proton + Nicotinamide Adenine Dinucleotide Phosphate - Reduced <-> 3(S)-Hydroxy-Docosa-10,13,16,19-All-Cis-Tetraenoyl Coenzyme A + Nicotinamide Adenine Dinucleotide Phosphate in the cytosol. RE3171 (EC 1.3.3.6), no gene assigned.
- 3(S)-Hydroxy-Docosa-10,13,16,19-All-Cis-Tetraenoyl Coenzyme A <-> Trans,Cis,Cis,Cis,Cis-2,10,13,16,19-Docosapentaenoyl Coenzyme A + Water in the cytosol. RE3172 (EC 6.2.1.3), no gene assigned.
- Trans,Cis,Cis,Cis,Cis-2,10,13,16,19-Docosapentaenoyl Coenzyme A + Proton + Nicotinamide Adenine Dinucleotide Phosphate - Reduced <-> 10Z,13Z,16Z,19Z-Docosatetraenoyl Coenzyme A + Nicotinamide Adenine Dinucleotide Phosphate in the cytosol. RE3169 (EC 4.2.1.17), no gene assigned.
- 10Z,13Z,16Z,19Z-Docosatetraenoyl Coenzyme A + Water -> 10Z,13Z,16Z,19Z-Docosatetraenoic Acid + Coenzyme A + Proton in the cytosol. Palmitoyl Coenzyme A Hydrolase (EC 3.1.2.2), no gene assigned.
- 10Z,13Z,16Z,19Z-Docosatetraenoyl Coenzyme A + 10 Coenzyme A + 6 Flavin Adenine Dinucleotide Oxidized + 10 Water + 10 Nicotinamide Adenine Dinucleotide -> 11 Acetyl Coenzyme A + 6 Flavin Adenine Dinucleotide Reduced + 10 Proton + 10 Nicotinamide Adenine Dinucleotide - Reduced in the cytosol. Enoyl Coenzyme A Hydratase (EC 4.2.1.17, 1.1.1.35, 1.1.1.211, 1.3.8.7, 1.3.8.8, 1.3.8.9, 2.3.1.16), no gene assigned.
- 10Z,13Z,16Z,19Z-Docosatetraenoyl Coenzyme A + Proton + Malonyl Coenzyme A -> 3-Oxo-Tetracosa-12,15,18,21-All-Cis-Tetraenoyl Coenzyme A + Carbon Dioxide + Coenzyme A in the cytosol. RE3174, no gene assigned.
- 3-Oxo-Tetracosa-12,15,18,21-All-Cis-Tetraenoyl Coenzyme A + Proton + Nicotinamide Adenine Dinucleotide Phosphate - Reduced <-> 3(S)-Hydroxy-Tetracosa-12,15,18,21-All-Cis-Tetraenoyl Coenzyme A + Nicotinamide Adenine Dinucleotide Phosphate in the cytosol. RE3175, no gene assigned.
- 3-Oxo-Tetracosa-9,12,15,18-All-Cis-Tetraenoyl Coenzyme A + Proton + Nicotinamide Adenine Dinucleotide Phosphate - Reduced <-> 3(S)-Hydroxy-Tetracosa-12,15,18,21-All-Cis-Tetraenoyl Coenzyme A + Nicotinamide Adenine Dinucleotide Phosphate in the cytosol. RE3154, no gene assigned.
- 3(S)-Hydroxy-Tetracosa-12,15,18,21-All-Cis-Tetraenoyl Coenzyme A <-> Trans,Cis,Cis,Cis,Cis-2,12,15,18,21-Tetracosapentaenoyl Coenzyme A + Water in the cytosol. RE3176, no gene assigned.
- Trans,Cis,Cis,Cis,Cis-2,12,15,18,21-Tetracosapentaenoyl Coenzyme A + Proton + Nicotinamide Adenine Dinucleotide Phosphate - Reduced <-> 12Z,15Z,18Z,21Z-Tetracosatetraenoyl Coenzyme A + Nicotinamide Adenine Dinucleotide Phosphate in the cytosol. RE3173, no gene assigned.
- 12Z,15Z,18Z,21Z-Tetracosatetraenoyl Coenzyme A + Water -> 12Z,15Z,18Z,21Z-Tetracosatetraenoic Acid + Coenzyme A + Proton in the cytosol. Palmitoyl Coenzyme A Hydrolase (EC 3.1.2.2), no gene assigned.
- Proton + Malonyl Coenzyme A + Eicosa-5,8,11,14,17-All-Cis-Pentaenoyl Coenzyme A -> 3-Oxo-Docosa-7,10,13,16,19-All-Cis-Pentaenoyl Coenzyme A + Carbon Dioxide + Coenzyme A in the cytosol. RE3120, no gene assigned.
- 3-Oxo-Docosa-7,10,13,16,19-All-Cis-Pentaenoyl Coenzyme A + Proton + Nicotinamide Adenine Dinucleotide Phosphate - Reduced <-> 3(S)-Hydroxy-Docosa-7,10,13,16,19-All-Cis-Pentaenoyl Coenzyme A + Nicotinamide Adenine Dinucleotide Phosphate in the cytosol. RE3121 (EC 6.2.1.3), no gene assigned.
- 3(S)-Hydroxy-Docosa-7,10,13,16,19-All-Cis-Pentaenoyl Coenzyme A <-> 2-Trans-7,10,13,16,19-All-Cis-Docosahexaenoyl Coenzyme A + Water in the cytosol. RE3122 (EC 6.2.1.24), no gene assigned.
- 2-Trans-7,10,13,16,19-All-Cis-Docosahexaenoyl Coenzyme A + Proton + Nicotinamide Adenine Dinucleotide Phosphate - Reduced <-> Docosa-7,10,13,16,19-All-Cis-Pentaenoyl Coenzyme A + Nicotinamide Adenine Dinucleotide Phosphate in the cytosol. RE3119, no gene assigned.
- Docosa-7,10,13,16,19-All-Cis-Pentaenoyl Coenzyme A + Water -> Docosapentaenoic Acid + Coenzyme A + Proton in the cytosol. Palmitoyl Coenzyme A Hydrolase (EC 3.1.2.2), no gene assigned.
- Docosa-7,10,13,16,19-All-Cis-Pentaenoyl Coenzyme A + 10 Coenzyme A + 5 Flavin Adenine Dinucleotide Oxidized + 10 Water + 10 Nicotinamide Adenine Dinucleotide -> 11 Acetyl Coenzyme A + 5 Flavin Adenine Dinucleotide Reduced + 10 Proton + 10 Nicotinamide Adenine Dinucleotide - Reduced in the cytosol. Enoyl Coenzyme A Hydratase (EC 4.2.1.17, 1.1.1.35, 1.1.1.211, 1.3.8.7, 1.3.8.8, 1.3.8.9, 2.3.1.16), no gene assigned.
- Arachidonoyl Coenzyme A + Proton + Malonyl Coenzyme A -> 3-Oxo-Docosa-7,10,13,16-All-Cis-Tetraenoyl Coenzyme A + Carbon Dioxide + Coenzyme A in the cytosol. RE3151 (EC 1.1.1.145), no gene assigned.
- 3-Oxo-Docosa-7,10,13,16-All-Cis-Tetraenoyl Coenzyme A + Proton + Nicotinamide Adenine Dinucleotide Phosphate - Reduced <-> 3(S)-Hydroxy-Docosa-7,10,13,16-All-Cis-Tetraenoyl Coenzyme A + Nicotinamide Adenine Dinucleotide Phosphate in the cytosol. RE3152 (EC 1.1.1.145), no gene assigned.
- 3(S)-Hydroxy-Docosa-7,10,13,16-All-Cis-Tetraenoyl Coenzyme A <-> 2E,7Z,10Z,13Z,16Z-Docosapentaenoyl Coenzyme A + Water in the cytosol. RE3153, no gene assigned.
- Proton + Linoleic Coenzyme A + Malonyl Coenzyme A -> 3-Oxoeicosa-Cis,Cis-11,14-Dienoyl Coenzyme A + Carbon Dioxide + Coenzyme A in the cytosol. RE3161, no gene assigned.
- 3-Oxoeicosa-Cis,Cis-11,14-Dienoyl Coenzyme A + Proton + Nicotinamide Adenine Dinucleotide Phosphate - Reduced <-> (3S)-Hydroxy-Eicosa-Cis,Cis-11,14-Dienoyl Coenzyme A + Nicotinamide Adenine Dinucleotide Phosphate in the cytosol. RE3162, no gene assigned.
- (3S)-Hydroxy-Eicosa-Cis,Cis-11,14-Dienoyl Coenzyme A <-> Trans,Cis,Cis-2,11,14-Eicosatrienoyl Coenzyme A + Water in the cytosol. RE3163, no gene assigned.
- Trans,Cis,Cis-2,11,14-Eicosatrienoyl Coenzyme A + Water -> Coenzyme A + Trans,Cis,Cis-2,11,14-Eicosatrienoic Acid + Proton in the cytosol. Hydrolysis of Trans, Cis, Cis-2, 11, 14-Eicosatrienoyl Coenzyme A to Trans, Cis, Cis-2, 11, 14-Eicosatrienoic Acid (EC 3.1.2.2), no gene assigned.
- Trans,Cis,Cis-2,11,14-Eicosatrienoyl Coenzyme A + Proton + Nicotinamide Adenine Dinucleotide Phosphate - Reduced <-> (11Z,14Z)-Icosadienoyl Coenzyme A + Nicotinamide Adenine Dinucleotide Phosphate in the cytosol. RE3164, no gene assigned.
- (11Z,14Z)-Icosadienoyl Coenzyme A + Water -> Coenzyme A + Cis,Cis-11,14-Eicosadienoic Acid + Proton in the cytosol. Acylcoa Hydrolase, Cis, Cis-11, 14-Eicosadienoyl Coenzyme A (EC 3.1.2.2), no gene assigned.
- (11Z,14Z)-Icosadienoyl Coenzyme A + Water -> 11Z,14Z-Eicosadienoic Acid + Coenzyme A + Proton in the cytosol. Palmitoyl Coenzyme A Hydrolase (EC 3.1.2.2), no gene assigned.
- (11Z,14Z)-Icosadienoyl Coenzyme A + 9 Coenzyme A + 7 Flavin Adenine Dinucleotide Oxidized + 9 Water + 9 Nicotinamide Adenine Dinucleotide -> 10 Acetyl Coenzyme A + 7 Flavin Adenine Dinucleotide Reduced + 9 Proton + 9 Nicotinamide Adenine Dinucleotide - Reduced in the cytosol. Enoyl Coenzyme A Hydratase (EC 4.2.1.17, 1.1.1.35, 1.1.1.211, 1.3.8.7, 1.3.8.8, 1.3.8.9, 2.3.1.16), no gene assigned.
- Dihomo-Gamma-Linolenyl Coenzyme A + Proton + Malonyl Coenzyme A -> 3-Oxo-Docosa-Cis,Cis,Cis-10,13,16-Trienoyl Coenzyme A + Carbon Dioxide + Coenzyme A in the cytosol. RE3165, no gene assigned.
- 3-Oxo-Docosa-Cis,Cis,Cis-10,13,16-Trienoyl Coenzyme A + Proton + Nicotinamide Adenine Dinucleotide Phosphate - Reduced <-> 3(S)-Hydroxy-10,13,16-All-Cis-Docosatrienoyl Coenzyme A + Nicotinamide Adenine Dinucleotide Phosphate in the cytosol. RE3166 (EC 6.2.1.3), no gene assigned.
- 3(S)-Hydroxy-10,13,16-All-Cis-Docosatrienoyl Coenzyme A <-> Trans,Cis,Cis,Cis-2,10,13,16-Docosatetraenoyl Coenzyme A + Water in the cytosol. RE3167 (EC 1.3.1.70), no gene assigned.
- Trans,Cis,Cis,Cis-2,10,13,16-Docosatetraenoyl Coenzyme A + Proton + Nicotinamide Adenine Dinucleotide Phosphate - Reduced <-> 10Z,13Z,16Z-Docosatrienoyl Coenzyme A + Nicotinamide Adenine Dinucleotide Phosphate in the cytosol. RE3168 (EC 5.3.3.5), no gene assigned.
- 10Z,13Z,16Z-Docosatrienoyl Coenzyme A + Water -> 10Z,13Z,16Z-Docosatriynoic Acid + Coenzyme A + Proton in the cytosol. Palmitoyl Coenzyme A Hydrolase (EC 3.1.2.2), no gene assigned.
- 10Z,13Z,16Z-Docosatrienoyl Coenzyme A + 10 Coenzyme A + 7 Flavin Adenine Dinucleotide Oxidized + 10 Water + 10 Nicotinamide Adenine Dinucleotide -> 11 Acetyl Coenzyme A + 7 Flavin Adenine Dinucleotide Reduced + 10 Proton + 10 Nicotinamide Adenine Dinucleotide - Reduced in the cytosol. Enoyl Coenzyme A Hydratase (EC 4.2.1.17, 1.1.1.35, 1.1.1.211, 1.3.8.7, 1.3.8.8, 1.3.8.9, 2.3.1.16), no gene assigned.
- Flavin Adenine Dinucleotide Oxidized + Water + Octadecenoyl Coenzyme A -> 3-Hydroxyoctadecenoyl Coenzyme A + Flavin Adenine Dinucleotide Reduced in the cytosol. Fatty Acid Beta Oxidation (C18:1->C18:1Oh), Mitochondrial, no gene assigned.
- 5 Coenzyme A + 4 Flavin Adenine Dinucleotide Oxidized + 5 Water + 5 Nicotinamide Adenine Dinucleotide + 11-Octadecenoyl Coenzyme A -> 5 Acetyl Coenzyme A + 4 Flavin Adenine Dinucleotide Reduced + 5 Proton + 5 Nicotinamide Adenine Dinucleotide - Reduced + Octanoyl Coenzyme A (N-C8:0 Coenzyme A) in the cytosol. Beta Oxidation Fatty Acid (EC 4.2.1.74), no gene assigned.
- Coenzyme A + Flavin Adenine Dinucleotide Oxidized + Water + Nicotinamide Adenine Dinucleotide + 11-Octadecenoyl Coenzyme A -> Acetyl Coenzyme A + Flavin Adenine Dinucleotide Reduced + Proton + Palmitoleyl Coenzyme A + Nicotinamide Adenine Dinucleotide - Reduced in the cytosol. Fatty Acid Beta Oxidation (C18:1->C16:1), Mitochondrial, no gene assigned.
- 4 Coenzyme A + 3 Flavin Adenine Dinucleotide Oxidized + 4 Water + Palmitoleyl Coenzyme A + 4 Nicotinamide Adenine Dinucleotide -> 4 Acetyl Coenzyme A + 3 Flavin Adenine Dinucleotide Reduced + 4 Proton + 4 Nicotinamide Adenine Dinucleotide - Reduced + Octanoyl Coenzyme A (N-C8:0 Coenzyme A) in the cytosol. Beta Oxidation Fatty Acid (EC 4.2.1.74), no gene assigned.
- Coenzyme A + Flavin Adenine Dinucleotide Oxidized + Water + Palmitoleyl Coenzyme A + Nicotinamide Adenine Dinucleotide -> Acetyl Coenzyme A + Flavin Adenine Dinucleotide Reduced + Proton + Nicotinamide Adenine Dinucleotide - Reduced + 7-Tetradecenoyl Coenzyme A in the cytosol. Fatty Acid Beta Oxidation (C16:1->C14:1), Mitochondrial, no gene assigned.
- Coenzyme A + Flavin Adenine Dinucleotide Oxidized + Water + Nicotinamide Adenine Dinucleotide + 7-Tetradecenoyl Coenzyme A -> Acetyl Coenzyme A + 5-Dodecenoyl Coenzyme A + Flavin Adenine Dinucleotide Reduced + Proton + Nicotinamide Adenine Dinucleotide - Reduced in the cytosol. Fatty Acid Beta Oxidation (C14:1->C12:1), Mitochondrial, no gene assigned.
- Coenzyme A + 5-Dodecenoyl Coenzyme A + Flavin Adenine Dinucleotide Oxidized + Water + Nicotinamide Adenine Dinucleotide -> Acetyl Coenzyme A + 3-Decenoyl Coenzyme A + Flavin Adenine Dinucleotide Reduced + Proton + Nicotinamide Adenine Dinucleotide - Reduced in the cytosol. Fatty Acid Beta Oxidation (C12:1->C10:1), Mitochondrial, no gene assigned.
- Flavin Adenine Dinucleotide Oxidized + Water + 7-Tetradecenoyl Coenzyme A -> 3-Hydroxy Tetradecenoyl-7 Coenzyme A + Flavin Adenine Dinucleotide Reduced in the cytosol. Fatty Acid Beta Oxidation (C14:1->C14:1Oh), Mitochondrial, no gene assigned.
- Flavin Adenine Dinucleotide Oxidized + Water + Palmitoleyl Coenzyme A -> 3-Hydroxyhexadecenoyl Coenzyme A + Flavin Adenine Dinucleotide Reduced in the cytosol. Production of 3-Hydroxyhexadecenoylcoa, no gene assigned.
- 5 Coenzyme A + 2 Flavin Adenine Dinucleotide Oxidized + 5 Water + Alpha-Linolenoyl Coenzyme A + 5 Nicotinamide Adenine Dinucleotide -> 5 Acetyl Coenzyme A + 2 Flavin Adenine Dinucleotide Reduced + 5 Proton + 5 Nicotinamide Adenine Dinucleotide - Reduced + Octanoyl Coenzyme A (N-C8:0 Coenzyme A) in the cytosol. Beta Oxidation of Fatty Acid (EC 4.2.1.74), no gene assigned.
- Coenzyme A + Flavin Adenine Dinucleotide Oxidized + Water + Alpha-Linolenoyl Coenzyme A + Nicotinamide Adenine Dinucleotide -> Acetyl Coenzyme A + Flavin Adenine Dinucleotide Reduced + Proton + 7,10,13-Hexadecatrienoyl Coenzyme A + Nicotinamide Adenine Dinucleotide - Reduced in the cytosol. Fatty Acid Beta Oxidation (C18:3->C16:3), Mitochondrial, no gene assigned.
- Coenzyme A + Flavin Adenine Dinucleotide Oxidized + Water + 7,10,13-Hexadecatrienoyl Coenzyme A + Nicotinamide Adenine Dinucleotide -> 5,8,11-Tetradecatrienoyl Coenzyme A + Acetyl Coenzyme A + Flavin Adenine Dinucleotide Reduced + Proton + Nicotinamide Adenine Dinucleotide - Reduced in the cytosol. Fatty Acid Beta Oxidation (C16:3->C14:3), Mitochondrial, no gene assigned.
- Water + Alpha-Linolenoyl Coenzyme A -> Coenzyme A + Proton + Alpha-Linolenate in the cytosol. Palmitoyl Coenzyme A Hydrolase (EC 3.1.2.2), no gene assigned.
- Adenosine Triphosphate + Coenzyme A + Alpha-Linolenate -> Adenosine Monophosphate + Gamma-Linolenoyl Coenzyme A + Diphosphate in the cytosol. Long-Chain-Fatty-Acid---Coa Ligase (EC 6.2.1.3), no gene assigned.
- 5 Coenzyme A + 5 Water + Gamma-Linolenoyl Coenzyme A + 5 Nicotinamide Adenine Dinucleotide + 2 Oxygen -> 5 Acetyl Coenzyme A + 2 Hydrogen Peroxide + 5 Proton + 5 Nicotinamide Adenine Dinucleotide - Reduced + Octanoyl Coenzyme A (N-C8:0 Coenzyme A) in the cytosol. Beta Oxidation of Fatty Acid (EC 4.2.1.74), no gene assigned.
- Coenzyme A + Flavin Adenine Dinucleotide Oxidized + Water + Gamma-Linolenoyl Coenzyme A + Nicotinamide Adenine Dinucleotide -> 4,7,10-Hexadecatrienoyl Coenzyme A + Acetyl Coenzyme A + Flavin Adenine Dinucleotide Reduced + Proton + Nicotinamide Adenine Dinucleotide - Reduced in the cytosol. Fatty Acid Beta Oxidation (C18:3->C16:3), Mitochondrial, no gene assigned.
- 4,7,10-Hexadecatrienoyl Coenzyme A + Flavin Adenine Dinucleotide Oxidized -> Flavin Adenine Dinucleotide Reduced + 2,4,7,10-Hexadecatetraenoyl Coenzyme A in the cytosol. Fatty Acid Beta Oxidation (C16:3->C16:4), Mitochondrial, no gene assigned.
- Proton + 2,4,7,10-Hexadecatetraenoyl Coenzyme A + Nicotinamide Adenine Dinucleotide Phosphate - Reduced -> 3,7,10-Hexadecatrienoyl Coenzyme A + Nicotinamide Adenine Dinucleotide Phosphate in the cytosol. Fatty Acid Beta Oxidation (C16:4->C16:3), Mitochondrial, no gene assigned.
- 3,7,10-Hexadecatrienoyl Coenzyme A -> 2,7,10-Hexadecatrienoyl Coenzyme A in the cytosol. Isomerization (C16:3), Mitochondrial, no gene assigned.
- 2,7,10-Hexadecatrienoyl Coenzyme A + Coenzyme A + Water + Nicotinamide Adenine Dinucleotide -> Acetyl Coenzyme A + Proton + Nicotinamide Adenine Dinucleotide - Reduced + 5,8-Tetradecadienoyl Coenzyme A in the cytosol. Fatty Acid Beta Oxidation (C16:3->C14:2), Mitochondrial, no gene assigned.
- Coenzyme A + Flavin Adenine Dinucleotide Oxidized + Water + Nicotinamide Adenine Dinucleotide + 5,8-Tetradecadienoyl Coenzyme A -> 3,6-Dodecadienoyl Coenzyme A + Acetyl Coenzyme A + Flavin Adenine Dinucleotide Reduced + Proton + Nicotinamide Adenine Dinucleotide - Reduced in the cytosol. Fatty Acid Beta Oxidation (C14:2->C12:2), Mitochondrial, no gene assigned.
- 3,6-Dodecadienoyl Coenzyme A -> 2,6-Dodecadienoyl Coenzyme A in the cytosol. Isomerization (C12:2), Mitochondrial, no gene assigned.
- 2,6-Dodecadienoyl Coenzyme A + Coenzyme A + Water + Nicotinamide Adenine Dinucleotide -> Acetyl Coenzyme A + 4-Decenoyl Coenzyme A + Proton + Nicotinamide Adenine Dinucleotide - Reduced in the cytosol. Fatty Acid Beta Oxidation (C12:2->C10:1), Mitochondrial, no gene assigned.
- Water + Gamma-Linolenoyl Coenzyme A -> Coenzyme A + Proton + Gamma-Linolenate in the cytosol. Palmitoyl Coenzyme A Hydrolase (EC 3.1.2.2), no gene assigned.
- 8 Coenzyme A + 5 Flavin Adenine Dinucleotide Oxidized + 8 Water + Alpha-Linolenoyl Coenzyme A + 8 Nicotinamide Adenine Dinucleotide -> 9 Acetyl Coenzyme A + 5 Flavin Adenine Dinucleotide Reduced + 8 Proton + 8 Nicotinamide Adenine Dinucleotide - Reduced in the cytosol. Enoyl Coenzyme A Hydratase (EC 4.2.1.17, 1.1.1.35, 1.1.1.211, 1.3.8.7, 1.3.8.8, 1.3.8.9, 2.3.1.16), no gene assigned.
- Docosanoyl Coenzyme A + Flavin Adenine Dinucleotide Oxidized -> (2E)-Docosenoyl Coenzyme A + Flavin Adenine Dinucleotide Reduced in the cytosol. Medium-Chain Acyl Coenzyme A Dehydrogenase (EC 1.3.8.7, 1.3.8.8, 1.3.8.9, 1.3.99.-), no gene assigned.
- (2E)-Docosenoyl Coenzyme A + Water -> 3-Hydroxydocosanoyl Coenzyme A in the cytosol. Enoyl Coenzyme A Hydratase (EC 4.2.1.17), no gene assigned.
- 3-Hydroxydocosanoyl Coenzyme A + Nicotinamide Adenine Dinucleotide -> 3-Oxodocosanoyl Coenzyme A + Proton + Nicotinamide Adenine Dinucleotide - Reduced in the cytosol. 3-Hydroxyacyl Coenzyme A Dehydrogenase (EC 1.1.1.35, 1.1.1.211), no gene assigned.
- 3-Oxodocosanoyl Coenzyme A + Coenzyme A -> Acetyl Coenzyme A + Arachidoyl Coenzyme A in the cytosol. Acetyl Coenzyme A C-Acyltransferase (EC 2.3.1.16, 1.1.1.211), no gene assigned.
- Arachidoyl Coenzyme A + Coenzyme A + Flavin Adenine Dinucleotide Oxidized + Water + Nicotinamide Adenine Dinucleotide -> Acetyl Coenzyme A + Flavin Adenine Dinucleotide Reduced + Proton + Nicotinamide Adenine Dinucleotide - Reduced + Stearoyl Coenzyme A (N-C18:0 Coenzyme A) in the cytosol. Beta Oxidation of Long Chain Fatty Acid (EC 4.2.1.74), no gene assigned.
- Arachidoyl Coenzyme A + Flavin Adenine Dinucleotide Oxidized -> (2E)-Eicosenoyl Coenzyme A + Flavin Adenine Dinucleotide Reduced in the cytosol. Medium-Chain Acyl Coenzyme A Dehydrogenase (EC 1.3.8.7, 1.3.8.8, 1.3.8.9, 1.3.99.-), no gene assigned.
- (2E)-Eicosenoyl Coenzyme A + Water -> 3-Hydroxyeicosanoyl Coenzyme A in the cytosol. Enoyl Coenzyme A Hydratase (EC 4.2.1.17), no gene assigned.
- 3-Hydroxyeicosanoyl Coenzyme A + Nicotinamide Adenine Dinucleotide -> 3-Oxoeicosanoyl Coenzyme A + Proton + Nicotinamide Adenine Dinucleotide - Reduced in the cytosol. 3-Hydroxyacyl Coenzyme A Dehydrogenase (EC 1.1.1.35, 1.1.1.211), no gene assigned.
- 3-Oxoeicosanoyl Coenzyme A + Coenzyme A -> Acetyl Coenzyme A + Stearoyl Coenzyme A (N-C18:0 Coenzyme A) in the cytosol. Acetyl Coenzyme A C-Acyltransferase (EC 2.3.1.16, 1.1.1.211), no gene assigned.
- 6 Coenzyme A + 6 Flavin Adenine Dinucleotide Oxidized + 6 Water + 6 Nicotinamide Adenine Dinucleotide + Myristoyl Coenzyme A -> 7 Acetyl Coenzyme A + 6 Flavin Adenine Dinucleotide Reduced + 6 Proton + 6 Nicotinamide Adenine Dinucleotide - Reduced in the cytosol. Beta Oxidation of Long Chain Fatty Acid (EC 1.3.99.3), no gene assigned.
- Flavin Adenine Dinucleotide Oxidized + Water + Myristoyl Coenzyme A -> (S)-3-Hydroxytetradecanoyl Coenzyme A + Flavin Adenine Dinucleotide Reduced in the cytosol. Fatty Acid Beta Oxidation (C14->C14Oh), Mitochondrial, no gene assigned.
- Water + Myristoyl Coenzyme A -> Coenzyme A + Proton + Tetradecanoic Acid in the cytosol. Palmitoyl Coenzyme A Hydrolase (EC 3.1.2.2), no gene assigned.
- Flavin Adenine Dinucleotide Oxidized + Myristoyl Coenzyme A -> (2E)-Tetradecenoyl Coenzyme A + Flavin Adenine Dinucleotide Reduced in the cytosol. Medium-Chain Acyl Coenzyme A Dehydrogenase (EC 1.3.8.7, 1.3.8.8, 1.3.8.9, 1.3.99.-), no gene assigned.
- (2E)-Tetradecenoyl Coenzyme A + Proton + Nicotinamide Adenine Dinucleotide Phosphate - Reduced -> Nicotinamide Adenine Dinucleotide Phosphate + Myristoyl Coenzyme A in the cytosol. Trans-Tetradec-2-Enoyl Coenzyme A Reductase (EC 1.3.1.38), no gene assigned.
- Ubiquinone-10 + Myristoyl Coenzyme A -> (2E)-Tetradecenoyl Coenzyme A + Ubiquinol-10 in the cytosol. Acyl-CoA Oxidase (EC 1.3.3.6), no gene assigned.
- Lauroyl Coenzyme A + Flavin Adenine Dinucleotide Oxidized + Water -> (S)-3-Hydroxydodecanoyl Coenzyme A + Flavin Adenine Dinucleotide Reduced in the cytosol. Fatty Acid Beta Oxidation (C12->Ohc12), Mitochondrial, no gene assigned.
- Lauroyl Coenzyme A + Ubiquinone-10 -> Trans-Dodec-2-Enoyl Coenzyme A + Ubiquinol-10 in the cytosol. Acyl-CoA Oxidase (EC 1.3.3.6), no gene assigned.
- 5 Coenzyme A + 3 Flavin Adenine Dinucleotide Oxidized + 5 Water + (6Z,9Z)-Octadecadienoyl Coenzyme A + 5 Nicotinamide Adenine Dinucleotide -> 5 Acetyl Coenzyme A + 3 Flavin Adenine Dinucleotide Reduced + 5 Proton + 5 Nicotinamide Adenine Dinucleotide - Reduced + Octanoyl Coenzyme A (N-C8:0 Coenzyme A) in the cytosol. Beta Oxidation of Fatty Acid (EC 4.2.1.74), no gene assigned.
- Coenzyme A + Flavin Adenine Dinucleotide Oxidized + Water + Linoleic Coenzyme A + Nicotinamide Adenine Dinucleotide -> Acetyl Coenzyme A + Flavin Adenine Dinucleotide Reduced + Proton + 7,10-Hexadecadienoyl Coenzyme A + Nicotinamide Adenine Dinucleotide - Reduced in the cytosol. Fatty Acid Beta Oxidation (C18:2->C16:2), Mitochondrial, no gene assigned.
- Coenzyme A + Flavin Adenine Dinucleotide Oxidized + Water + 7,10-Hexadecadienoyl Coenzyme A + Nicotinamide Adenine Dinucleotide -> Acetyl Coenzyme A + Flavin Adenine Dinucleotide Reduced + Proton + Nicotinamide Adenine Dinucleotide - Reduced + 5,8-Tetradecadienoyl Coenzyme A in the cytosol. Fatty Acid Beta Oxidation (C16:2->C14:2), Mitochondrial, no gene assigned.
- Flavin Adenine Dinucleotide Oxidized + Water + Linoleic Coenzyme A -> 3-Hydroxyoctadecadienoyl Coenzyme A + Flavin Adenine Dinucleotide Reduced in the cytosol. Fatty Acid Beta Oxidation (C18:2->C18:2Oh), Mitochondrial, no gene assigned.
- Adrenoyl Coenzyme A + Coenzyme A + Flavin Adenine Dinucleotide Oxidized + Water + Nicotinamide Adenine Dinucleotide -> Acetyl Coenzyme A + Arachidonoyl Coenzyme A + Flavin Adenine Dinucleotide Reduced + Proton + Nicotinamide Adenine Dinucleotide - Reduced in the cytosol. Beta Oxidation of Long Chain Fatty Acid (EC 4.2.1.74), no gene assigned.
- Arachidonoyl Coenzyme A + 9 Coenzyme A + 5 Flavin Adenine Dinucleotide Oxidized + 9 Water + 9 Nicotinamide Adenine Dinucleotide -> 10 Acetyl Coenzyme A + 5 Flavin Adenine Dinucleotide Reduced + 9 Proton + 9 Nicotinamide Adenine Dinucleotide - Reduced in the cytosol. Beta Oxidation of Long Chain Fatty Acid (EC 1.3.99.3), no gene assigned.
- Arachidonoyl Coenzyme A + Water -> Arachidonate + Coenzyme A + Proton in the cytosol. Palmitoyl Coenzyme A Hydrolase (EC 3.1.2.2), no gene assigned.
- Arachidonoyl Coenzyme A + Oxygen -> 2-Trans-Cis,Cis,Cis,Cis-4,8,11,14-Eicosapentaenoyl Coenzyme A + Hydrogen Peroxide in the cytosol. Acyl Coenzyme A Oxidase (EC 1.3.3.6), no gene assigned.
- 2 Coenzyme A + (4Z,7Z,10Z,13Z,16Z)-Docosapentaenoyl Coenzyme A + 2 Water + 2 Nicotinamide Adenine Dinucleotide -> 2 Acetyl Coenzyme A + 2 Proton + Gamma-Linolenoyl Coenzyme A + 2 Nicotinamide Adenine Dinucleotide - Reduced in the cytosol. Beta Oxidation of Fatty Acid (EC 4.2.1.74), no gene assigned.
- Coenzyme A + (4Z,7Z,10Z,13Z,16Z)-Docosapentaenoyl Coenzyme A + Water + Nicotinamide Adenine Dinucleotide + Oxygen -> Acetyl Coenzyme A + Hydrogen Peroxide + Proton + Nicotinamide Adenine Dinucleotide - Reduced + Eicosa-5,8,11,14,17-All-Cis-Pentaenoyl Coenzyme A in the cytosol. Beta Oxidation of Long Chain Fatty Acid (EC 4.2.1.74), no gene assigned.